Generated by homology with MetaCyc database (JunGeng/Microbiota-D3): pyrimidine ribonucleosides salvage I
Organism: Streptococcus mutans UA159
3 reactions and 2 genes.

reaction | equation | compartment | EC | gene rule | PMID
cytidine kinase | ATP + cytidine → ADP + CMP + H+ | system | 2.7.1.213 | NP_721746.1 | -
cytidine deaminase | cytidine + H+ + H2O → ammonium + uridine | system | 3.5.4.5 | NP_721509.1 | -
uridine kinase | ATP + uridine → ADP + H+ + UMP | system | 2.7.1.48 | NP_721746.1 | -